One subsystem of reduced_model_S37 (LewisLabUCSD/iCHO3K), a genome-scale metabolic model of an organism or community that the file does not name: 16 reactions and 20 genes.

1. persulfide dioxygenase
   h2o + o2 + s-sulfanylglutathione → H+ + reduced glutathione + sulfurous acid  (mitochondrion)
   Genes: Ethe1

2. glutathione peroxidase and catalase, mitochondria
   2 reduced glutathione + 3 hydrogen peroxide → 4 h2o + o2 + oxidized glutathione  (mitochondrion)
   Genes: Gpx4

3. glutathione:NAD+ oxidoreductase Glutamate metabolism EC:1.8.1.7
   NAD+ + 2 reduced glutathione ⇌ H+ + NADH + oxidized glutathione  (mitochondrion)
   Genes: Gsr

4. glutathione peroxidase, mitochondria, EC 1.11.1.9
   2 reduced glutathione + hydrogen peroxide → 2 h2o + oxidized glutathione  (mitochondrion)
   Genes: Gpx4 or Prdx3 or Gpx1

5. glutathione peroxidase (e), EC 1.11.1.9
   hydrogen peroxide + 2 reduced glutathione → 2 h2o + oxidized glutathione  (extracellular space)
   Genes: Gpx3 or Gpx6 or Gpx7 or Gpx2 or Gpx1

6. gamma-glutamyltranspeptidase Glutathione metabolism EC:3.4.11.4
   h2o + reduced glutathione ⇌ cys gly c5h10n2o3s + l-glutamate(1-)  (extracellular space)
   Genes: (Ggt5 or Ggt1 or Ggt1 or Ggt7 or Ggt6) or ((Ggt5 or Ggt1 or Ggt1 or Ggt7 or Ggt6) and Ggt1)

7. alanyl aminopeptidase (cys-gly), EC 3.4.11.1, 3.4.11.2, 3.4.11.23
   h2o + cys gly c5h10n2o3s → glycine + l-cysteine  (cytosol)
   Genes: Anpep

8. Gamma-glutamylcysteine synthetase, EC 6.3.2.2
   atp c10h12n5o13p3 + l-glutamate(1-) + l-cysteine → H+ + phosphate + adp c10h12n5o10p2 + gamma-l-glutamyl-l-cysteine  (cytosol)
   Genes: Gclc and Gclm

9. glutathione synthetase, EC 6.3.2.3
   atp c10h12n5o13p3 + glycine + gamma-l-glutamyl-l-cysteine → H+ + reduced glutathione + phosphate + adp c10h12n5o10p2  (cytosol)
   Genes: Gss

10. glutathione peroxidase
   hydrogen peroxide + 2 reduced glutathione → 2 h2o + oxidized glutathione  (cytosol)
   Genes: Gpx2 or Gpx1 or Gpx4 or Gpx7

11. glutathione:NAD+ oxidoreductase Glutamate metabolism EC:1.8.1.7
   NAD+ + 2 reduced glutathione ⇌ H+ + NADH + oxidized glutathione  (cytosol)
   Genes: Gsr

12. glutathione peroxidase and catalase
   3 hydrogen peroxide + 2 reduced glutathione → 4 h2o + o2 + oxidized glutathione  (cytosol)
   Genes: Gpx2 or Gpx1 or Gpx4 or Gpx7 or Cat

13. g-glutamyltransferase (e)
   l-alanine [cytosol] + reduced glutathione [cytosol] → cys gly c5h10n2o3s [extracellular space] + 5 l glutamyl l alanine c8h13n2o5 [extracellular space]
   Genes: Ggt1

14. gamma-glutamylcyclotransferase
   5 l glutamyl l alanine c8h13n2o5 [extracellular space] → l-alanine [cytosol] + 5-oxoproline [cytosol]
   Genes: Ggct

15. 5-Oxoproline amidohydrolase (ATP-hydrolysing) (ir)
   atp c10h12n5o13p3 + 2 h2o + 5-oxoproline → H+ + l-glutamate(1-) + phosphate + adp c10h12n5o10p2  (cytosol)
   Genes: Oplah

16. gamma-glutamyltranspeptidase Glutathione metabolism EC:3.4.11.4
   h2o + reduced glutathione → l-glutamate(1-) + cys gly c5h10n2o3s  (cytosol)
   Genes: (Ggt5 or Ggt1 or Ggt1 or Ggt7 or Ggt6) or ((Ggt5 or Ggt1 or Ggt1 or Ggt7 or Ggt6) and Ggt1)

Genes: Ethe1, Anpep, Ggct, Gclc, Gclm, Gpx2, Gpx1, Gpx4, Gpx7, Cat, Gpx3, Gpx6, Prdx3, Gss, Ggt1, Oplah, Gsr, Ggt5, Ggt7, Ggt6

Subsystem: GLUTATHIONE METABOLISM